Cardiolipin Biosynthesis CL(16:0/20:2(11Z,14Z)/18:0/16:1(9Z)) (SMP0207034)

Organism: Homo sapiens
Category: Metabolite Pathway / Metabolic

Summary
Cardiolipin (CL) is an important component of the inner mitochondrial membrane where it constitutes about 20% of the total lipid composition. It is essential for the optimal function of numerous enzymes that are involved in mitochondrial energy metabolism (Wikipedia). Cardiolipin biosynthesis occurs mainly in the mitochondria, but there also exists an alternative synthesis route for CDP-diacylglycerol that takes place in the endoplasmic reticulum. This second route may supplement this pathway. All membrane-localized enzymes are coloured dark green in the image. First, dihydroxyacetone phosphate (or glycerone phosphate) from glycolysis is used by the cytosolic enzyme glycerol-3-phosphate dehydrogenase [NAD(+)] to synthesize sn-glycerol 3-phosphate. Second, the mitochondrial outer membrane enzyme glycerol-3-phosphate acyltransferase esterifies an acyl-group to the sn-1 position of sn-glycerol 3-phosphate to form 1-acyl-sn-glycerol 3-phosphate (lysophosphatidic acid or LPA). Third, the enzyme 1-acyl-sn-glycerol-3-phosphate acyltransferase converts LPA into phosphatidic acid (PA or 1,2-diacyl-sn-glycerol 3-phosphate) by esterifying an acyl-group to the sn-2 position of the glycerol backbone. PA is then transferred to the inner mitochondrial membrane to continue cardiolipin synthesis. Fourth, magnesium-dependent phosphatidate cytidylyltransferase catalyzes the conversion of PA into CDP-diacylglycerol. Fifth, CDP-diacylglycerol--glycerol-3-phosphate 3-phosphatidyltransferase synthesizes phosphatidylglycerophosphate (PGP). Sixth, phosphatidylglycerophosphatase and protein-tyrosine phosphatase dephosphorylates PGP to form phosphatidylglycerol (PG). Last, cardiolipin synthase catalyzes the synthesis of cardiolipin by transferring a phosphatidyl group from a second CDP-diacylglycerol to PG. It requires a divalent metal cation cofactor.

Reactions among these elements
1. Dihydroxyacetone phosphate + NADH => Glycerol 3-phosphate + NAD; enzyme: Glycerol-3-phosphate dehydrogenase [NAD(+)], cytoplasmic (GPD1)
2. LysoPA(16:0/0:0) + Eicosadienoyl-CoA => Coenzyme A + PA(16:0/20:2(11Z,14Z)); enzyme: 1-Acyl-sn-glycerol-3-phosphate acyltransferase epsilon

Proteins
Glycerol-3-phosphate dehydrogenase [NAD(+)], cytoplasmic (GPD1, P21695); 1-Acyl-sn-glycerol-3-phosphate acyltransferase epsilon (AGPAT5, Q9NUQ2); Phosphatidate cytidylyltransferase 2 (CDS2, O95674); CDP-diacylglycerol--glycerol-3-phosphate 3-phosphatidyltransferase, mitochondrial (PGS1, Q32NB8); Phosphatidylglycerophosphatase and protein-tyrosine phosphatase 1 (PTPMT1, Q8WUK0); Cardiolipin synthase (CRLS1, Q9UJA2); Glycerol-3-phosphate acyltransferase

Genes in the diagram
GPAM

Metabolites
CDP-DG(18:0/16:1(9Z)); Coenzyme A; Cytidine monophosphate; Cytidine triphosphate; Dihydroxyacetone phosphate; Eicosadienoyl-CoA; Glycerol 3-phosphate; Hydrogen Ion; LysoPA(16:0/0:0); NAD; NADH; PA(16:0/20:2(11Z,14Z)); PG(16:0/16:0); Phosphate; Pyrophosphate; Water

References
PMID 16678169, PMID 21173190, PMID 22409430, PMID 18238778, PMID 24549054, PMID 7772607, PMID 14702039, PMID 17974005